Methylglyoxal Metabolism in an organism or community that the file does not name
Subsystem of bin_7_metaspades (gzampieri/coco_paper), a genome-scale metabolic model of an organism or community that the file does not name. It holds 3 reactions and 3 genes.
The model file names no subsystems; reactions are grouped by the subsystem or pathway that their identifiers have in BiGG, VMH, KEGG or MetaCyc, so a group may be only a fragment of its pathway.

- Dihydroxyacetone phosphate -> Methylglyoxal + Phosphate in the cytosol. Methylglyoxal synthase (EC 4.2.3.3), encoded by bin_7_metaspades__3_95 (can also be spontaneous).
- Reduced glutathione + Methylglyoxal -> (R)-S-Lactoylglutathione in the cytosol. Lactoylglutathione lyase (EC 4.4.1.5), encoded by bin_7_metaspades__28_4.
- H2O + (R)-S-Lactoylglutathione -> Reduced glutathione + H+ + D-Lactate in the cytosol. Hydroxyacylglutathione hydrolase (EC 3.1.2.6), encoded by bin_7_metaspades__1_201.